staphyloferrin A biosynthesis in an organism or community that the file does not name
Subsystem of GCA_900106755.1 (dienerlab/2026_strain_course), a genome-scale metabolic model of an organism or community that the file does not name. It holds 5 reactions and 3 genes.

1. glutamine racemase, EC 5.1.1.10, 5.1.1.1
   L-Glutamine <-> D-Glutamine  (cytosol)
   Genes: FNNN01000001_1_110 or FNNN01000001_1_74 or FNNN01000013_1_87

2. serine racemase, EC 5.1.1.10, 5.1.1.1
   L-Serine <-> D-Serine  (cytosol)
   Genes: FNNN01000001_1_110 or FNNN01000001_1_74 or FNNN01000013_1_87

3. ornithine racemase, EC 5.1.1.10, 5.1.1.1
   Ornithine <-> D-Ornithine  (cytosol)
   Genes: FNNN01000001_1_110 or FNNN01000001_1_74 or FNNN01000013_1_87

4. 2-Amino-3-mercaptopropionic acid racemase, EC 5.1.1.10, 5.1.1.1
   L-Cysteine <-> D-Cysteine  (cytosol)
   Genes: FNNN01000001_1_110 or FNNN01000001_1_74 or FNNN01000013_1_87

5. amino-acid racemase, EC 5.1.1.10, 5.1.1.1
   L-Amino acid <-> D-Amino acid  (cytosol)
   Genes: FNNN01000001_1_110 or FNNN01000001_1_74 or FNNN01000013_1_87

Genes: FNNN01000001_1_110, FNNN01000001_1_74, FNNN01000013_1_87